pair3_60-190REF (csiro/PLUM): genome-scale metabolic model of Pseudomonas aeruginosa PAO1
File pair3_60-190REF.xml in the GitHub repository csiro/PLUM.

The model has 190 reactions, 453 metabolites and 76 genes. Metabolites by compartment: cytosol 452, extracellular space 1.
The model file names no subsystems; reactions are grouped by the subsystem or pathway that their identifiers have in BiGG, VMH, KEGG or MetaCyc, so a group may be only a fragment of its pathway.

Subsystems (reactions, genes):
- Reactions with no subsystem: 24, 21
- Cofactor and Prosthetic Group Biosynthesis: 13, 11
- Triacylglycerol biosynthesis: 10, 0
- Fatty acid biosynthesis: 8, 0
- Nucleotide Salvage Pathway: 6, 3
- Phosphoglycerolipid metabolism: 6, 0
- Arginine and proline metabolism: 5, 4
- Histidine metabolism: 4, 5
- Cell Envelope Biosynthesis: 4, 4
- Tyrosine, Tryptophan, and Phenylalanine Metabolism: 4, 3
- Fatty Acid Metabolism: 4, 0
- Cysteine Metabolism: 3, 4
- Fatty acid biosynthesis: Long chain omega-3 synthesis: 3, 0
- Amino acids and related molecules: 3, 0
- Peptide metabolism: 3, 0
- Glycerophospholipid metabolism: 3, 0
- Fatty acid synthesis: 3, 0
- Threonine and Lysine Metabolism: 2, 2
- Glycolysis / Gluconeogenesis: 2, 1
- Valine, leucine, and isoleucine metabolism: 2, 4
- PHAs Metabolism: 2, 0
- Expanded Glycerophospholipid metabolism: 2, 0
- Arachidonic acid metabolism: 2, 0
- Lipid Metabolism: 2, 0
- Glycosphingolipid metabolism: 2, 0
- Complex Alcohol Metabolism: 2, 0
- Tyrosine metabolism: 2, 0
- Methionine Metabolism: 2, 0
- EICOSANOID METABOLISM: 2, 0
- Cholesterol degradation: 2, 0
- Sphingolipid metabolism: 2, 0
- Vitamins & Cofactor Biosynthesis: 2, 0
- Expanded Phospholipid metabolism: 2, 0
- Glycerolipid metabolism: 2, 0
- Amino Acid Metabolism: 2, 0
- N-Glycan biosynthesis: 2, 0
- Carbohydrate Metabolism: 2, 0
- Purine and Pyrimidine Biosynthesis: 1, 1
- Lipopolysaccharide Biosynthesis / Recycling: 1, 1
- Transport: 1, 5
- Purine synthesis: 1, 1
- Folate Metabolism: 1, 2
- Oxidative Phosphorylation: 1, 2
- Anaplerotic Reactions: 1, 1
- Pentose phosphate pathway: 1, 1
- Porphyrin and chlorophyll metabolism: 1, 0
- beta-Alanine metabolism: 1, 0
- Taurine and hypotaurine metabolism: 1, 0
- Fatty Acid Degradation: 1, 0
- CYP Metabolism: 1, 0
- Pyruvate metabolism: 1, 0
- Galactoglycerolipid metabolism: 1, 0
- Lipopolysaccharide biosynthesis: 1, 0
- Mannitol Metabolism: 1, 0
- Triacylglycerol degradation: 1, 0
- Cholesterol metabolism: 1, 0
- Lysine metabolism: 1, 0
- Inositol phosphate metabolism: 1, 0
- Aromatic Compounds Degradation, Gallic acid Metabolism: 1, 0
- Nitrogen metabolism: 1, 0
- Alternate Carbon: 1, 0
- Terpenoid backbone biosynthesis: 1, 0
- Lipid & Cell Wall Metabolism: 1, 0
- Phenylalanine metabolism: 1, 0
- Coenzymes and prosthetic groups: 1, 0
- Aminosugar metabolism: 1, 0
- Alternate Carbon Metabolism: 1, 0
- Transport, extracellular: 1, 0
- Teichoic acid biosynthesis: 1, 0
- Mannan Metabolism: 1, 0
- Membrane Metabolism: 1, 0
- Carotenoid biosynthesis: 1, 0
- Tryptophan metabolism: 1, 0
- Alternate Carbon and Nitrogen source, Amines and Polyamines Metabolism: 1, 0
- Phylloquinone biosynthesis: 1, 0
- Cofactor biosynthesis: Folate biosynthesis: 1, 0
- Expanded DAG metabolism: 1, 0
- UREA CYCLE: 1, 0
- R Group Synthesis: 1, 0
- Phosphate and sulfur: 1, 0
- Galactolipids metabolism: 1, 0